F. saccharivorans DSM26062 (complicatedZ/CGP), a genome-scale metabolic model of an organism or community that the file does not name: subsystems with one or two reactions
The model file names no subsystems; reactions are grouped by the subsystem or pathway that their identifiers have in BiGG, VMH, KEGG or MetaCyc, so a group may be only a fragment of its pathway.

S-adenosyl-L-methionine cycle I
- S-Ribosylhomocysteine -> Homocysteine + 4-5-dihydroxy-2-3-pentanedione in the cytosol. S-ribosylhomocysteine lyase (EC 4.4.1.21), encoded by HJPPFMEN_01155.

(aminomethyl)phosphonate degradation
- H2O + PPi -> 2 Phosphate + H+ in the cytosol. diphosphate phosphohydrolase (EC 3.6.1.1), encoded by HJPPFMEN_00670.

Phenylalanine metabolism
- NAD + CoA + Acetaldehyde <-> NADH + Acetyl-CoA + H+ in the cytosol. acetaldehyde:NAD+ oxidoreductase (CoA-acetylating) (EC 1.2.1.10), encoded by HJPPFMEN_00405 or HJPPFMEN_01417.
- 2-Oxoglutarate + L-Phenylalanine <-> L-Glutamate + Phenylpyruvate in the cytosol. L-Phenylalanine:2-oxoglutarate aminotransferase (EC 2.6.1.1, 2.6.1.5, 2.6.1.57), encoded by HJPPFMEN_01443 or HJPPFMEN_01443.

citrate lyase activation
- ATP + Dephospho-CoA -> Adenine + 2'-(5''-triphosphoribosyl)-3'-dephospho-CoA in the cytosol. ATP:3'-dephospho-CoA 5-triphosphoribosyltransferase (EC 2.4.2.52, 2.7.8.25), encoded by HJPPFMEN_00474.

Riboflavin metabolism
- ATP + Riboflavin -> ADP + FMN + H+ in the cytosol. ATP:riboflavin 5'-phosphotransferase (EC 2.7.1.26), encoded by HJPPFMEN_00211.
- ATP + FMN -> PPi + FAD in the cytosol. ATP:FMN adenylyltransferase (EC 2.7.7.2), encoded by HJPPFMEN_00211.

Ubiquinone and other terpenoid-quinone biosynthesis
- 2-Oxoglutarate + L-Tyrosine <-> L-Glutamate + p-hydroxyphenylpyruvate in the cytosol. L-Tyrosine:2-oxoglutarate aminotransferase (EC 2.6.1.1, 2.6.1.5, 2.6.1.57), encoded by HJPPFMEN_01443 or HJPPFMEN_01443 or HJPPFMEN_01443.

Aminoacyl-tRNA biosynthesis
- ATP + L-Proline + tRNA(Pro) -> PPi + AMP + 2 H+ + L-Prolyl-tRNA(Pro) in the cytosol. L-Proline:tRNA(Pro) ligase (AMP-forming) (EC 6.1.1.15), encoded by HJPPFMEN_01377.

rubber biosynthesis
- Isopentenyldiphosphate + Farnesyldiphosphate -> PPi + H+ + trans,trans,cis-Geranylgeranyl diphosphate in the cytosol. Farnesyl diphosphate:Isopentenyl diphosphate farnesyl cistransferase (EC 2.5.1.-), encoded by HJPPFMEN_00846.

Butanoate metabolism
- NADH + H+ + Butanal <-> NAD + n-Butanol in the cytosol. rxn02527 (EC 1.1.1.-), encoded by HJPPFMEN_01062.

glycerol degradation V
- Phosphoenolpyruvate + Glycerone <-> Pyruvate + Glycerone-phosphate in the cytosol. Phosphoenolpyruvate:glycerone phosphotransferase (EC 2.7.1.121), encoded by HJPPFMEN_01089 or HJPPFMEN_00683.

Glutathione metabolism
- H2O + Cys-Gly <-> Glycine + L-Cysteine in the cytosol. L-cysteinylglycine dipeptidase (EC 3.4.11.1, 3.4.11.2, 3.4.11.23), encoded by HJPPFMEN_00238 or HJPPFMEN_00238 or HJPPFMEN_00047.

ATP biosynthesis
- ADP [cytosol] + Phosphate [cytosol] + 4 H+ [extracellular] <-> H2O [cytosol] + ATP [cytosol] + 3 H+ [cytosol]. F(1)-ATPase (EC 3.6.3.14, 7.1.2.2), encoded by (HJPPFMEN_01713 and HJPPFMEN_01712 and HJPPFMEN_01714 and HJPPFMEN_01711) or HJPPFMEN_01709 or HJPPFMEN_01707 or HJPPFMEN_01708.

D-Alanine metabolism
- L-Alanine <-> D-Alanine in the cytosol. alanine racemase (EC 5.1.1.1), encoded by HJPPFMEN_01276.
- ATP + 2 D-Alanine -> ADP + Phosphate + H+ + Ala-Ala in the cytosol. D-AlanineD-Alanine ligase (ADP-forming) (EC 6.3.2.4), encoded by HJPPFMEN_01399.

ophiobolin F biosynthesis
- Isopentenyldiphosphate + Geranylgeranyl diphosphate -> PPi + H+ + pendp in the cytosol. geranylgeranyl-diphosphate:isopentenyl-diphosphate transtransferase (EC 2.5.1.81), encoded by HJPPFMEN_00379.

Sulfur metabolism
- 3-phosphoadenylylsulfate + trdrd -> Adenosine 3-5-bisphosphate + H+ + Sulfite + trdox in the cytosol. adenosine 3',5'-bisphosphate,sulfite:oxidized-thioredoxin oxidoreductase (3'-phosphoadenosine-5'-phosphosulfate -forming) (EC 1.8.4.8), encoded by HJPPFMEN_01282.

Selenocompound metabolism
- H2O + ATP + Selenide -> Phosphate + AMP + 2 H+ + Selenophosphate in the cytosol. ATP:selenide, water phosphotransferase (EC 2.7.9.3), encoded by HJPPFMEN_01688.

Carbon fixation in photosynthetic organisms
- D-fructose-6-phosphate + Glyceraldehyde3-phosphate <-> D-Xylulose5-phosphate + D-Erythrose4-phosphate in the cytosol. D-Fructose 6-phosphate:D-glyceraldehyde-3-phosphate glycolaldehyde transferase (EC 2.2.1.1), encoded by HJPPFMEN_01449 or HJPPFMEN_00644 or HJPPFMEN_01448 or HJPPFMEN_00645.
- Sedoheptulose 1,7-bisphosphate <-> Glycerone-phosphate + D-Erythrose4-phosphate in the cytosol. Sedoheptulose 1,7-bisphosphate D-glyceraldehyde-3-phosphate-lyase (EC 4.1.2.-, 4.1.2.13), encoded by HJPPFMEN_02351.

beta-Alanine metabolism
- NADH + 2 H+ + beta-Alanine <-> H2O + NAD + 3-Aminopropanal in the cytosol. 3-aminopropanal:NAD+ oxidoreductase (EC 1.2.1.-, 1.2.1.19, 1.2.1.3), encoded by HJPPFMEN_00245.

Lipopolysaccharide biosynthesis
- UDP-N-acetylglucosamine + H+ + HMA -> UDP-3-O-(beta-hydroxymyristoyl)-N-acetylglucosamine + ACP in the cytosol. (R)-3-Hydroxytetradecanoly-[acyl-carrier-protein]:UDP-N-acetyl-glucosamine 3-O-(3-hydroxytetradecanoyl)transferase (EC 2.3.1.129), encoded by HJPPFMEN_01021.

9-decynoate biosynthesis
- ATP + Decanoate + ACP -> PPi + AMP + H+ + Decanoyl-ACP in the cytosol. acyl-[acyl-carrier-protein] synthetase  (n-C10:0) (EC 6.2.1.20), encoded by HJPPFMEN_01021.

sedoheptulose bisphosphate bypass
- ATP + Sedoheptulose7-phosphate -> ADP + H+ + Sedoheptulose 1,7-bisphosphate in the cytosol. ATP:Sedoheptulose 7-phosphate 1-phosphotransferase (EC 2.7.1.11), encoded by HJPPFMEN_00638.

Folate biosynthesis
- ATP + L-Glutamate + Dihydropteroate -> ADP + Phosphate + H+ + Dihydrofolate in the cytosol. 7,8-dihydropteroate:L-glutamate ligase (ADP-forming) (EC 6.3.2.12, 6.3.2.17), encoded by HJPPFMEN_01427 and HJPPFMEN_01427.
- ATP + L-Glutamate + Tetrahydrofolate -> ADP + Phosphate + H+ + THF-L-glutamate in the cytosol. Tetrahydrofolate:L-glutamate gamma-ligase (ADP-forming) (EC 6.3.2.17), encoded by HJPPFMEN_01427.

thiamine diphosphate biosynthesis I (E. coli)
- 2 H+ + 4-Amino-2-methyl-5-diphosphomethylpyrimidine + (2R,5Z)-4-methyl-5-[2-(phosphonatooxy)ethylidene]-2,5-dihydro-1,3-thiazole-2-carboxylate -> CO2 + PPi + Thiamine phosphate in the cytosol. thiamin phosphate synthase (EC 2.5.1.3), encoded by HJPPFMEN_01226.

cytidylyl molybdenum cofactor biosynthesis
- CTP + Mo-molybdopterin <-> PPi + MCD in the cytosol. molybdenum cofactor cytidylyltransferase (EC 2.7.7.76), encoded by HJPPFMEN_01145.

reductive acetyl coenzyme A pathway I (homoacetogenic bacteria)
- Acetyl-CoA + Corrinoid-Fe-S-proteins [c0] <-> CoA + CO + CH3-Co(III)FeSP in the cytosol. acetyl-CoA:corrinoid protein O-acetyltransferase (EC 2.3.1.169), encoded by HJPPFMEN_00879.
- H2O + CO + 2 Oxidized-ferredoxins <-> CO2 + 3 H+ + 2 Reduced-ferredoxins in the cytosol. rxn40505_c0 (EC 1.2.7.4), encoded by HJPPFMEN_00877.

methylerythritol phosphate pathway I
- H2O + 1-Hydroxy-2-methyl-2-butenyl 4-diphosphate + Oxidized-flavodoxins <-> 2 H+ + 2-C-methyl-D-erythritol2-4-cyclodiphosphate + Reduced-flavodoxins in the cytosol. rxn43581_c0 (EC 1.17.7.3), encoded by HJPPFMEN_01360.

glycogen degradation I
- Phosphate + Maltotetraose -> Glucose-1-phosphate + Amylotriose in the cytosol. maltodextrin phosphorylase (EC 2.4.1.1), encoded by HJPPFMEN_01741.

Nitrogen metabolism
- 2 H+ + Carbamate -> CO2 + NH3 in the cytosol. carbamate hydro-lyase (EC 3.5.1.110, 4.2.1.104), no gene assigned.
- H2O + NAD + NH3 <-> NADH + 2 H+ + Hydroxylamine in the cytosol. ammonia:NAD+ oxidoreductase (EC 1.7.1.10, 1.7.99.1), encoded by HJPPFMEN_02654.

Lysine degradation
- 2-Oxo-6-aminocaproate -> H2O + H+ + delta1-Piperideine-2-carboxylate in the cytosol. 6-Amino-2-oxohexanoate cyclation, no gene assigned.

Tryptophan metabolism
- 2-Amino-3-carboxymuconate semialdehyde -> H2O + Quinolinate in the cytosol. rxn02989, no gene assigned.

L-lysine degradation VII
- H2O2 + 2-Oxo-6-aminocaproate -> H2O + CO2 + 5-Aminopentanoate in the cytosol. RXN-8243, no gene assigned.

Taurine and hypotaurine metabolism
- ATP + Acetate <-> ADP + Acetylphosphate in the cytosol. ATP:acetate phosphotransferase (EC 2.7.2.1, 2.7.2.15), encoded by HJPPFMEN_01959.
- Phosphate + Acetyl-CoA <-> CoA + Acetylphosphate in the cytosol. acetyl-CoA:phosphate acetyltransferase (EC 2.3.1.8), encoded by HJPPFMEN_01960.

L-lysine biosynthesis I
- Pyruvate + L-Aspartate4-semialdehyde -> 2 H2O + H+ + Dihydrodipicolinate in the cytosol. L-Aspartate-4-semialdehyde hydro-lyase (adding pyruvate and cyclizing) (EC 4.2.1.52), encoded by HJPPFMEN_02287.

Biotin metabolism
- ATP + BIOT -> PPi + Biotinyl-5-AMP in the cytosol. Biotin:CoA ligase (AMP-forming) (EC 6.2.1.11, 6.3.4.10, 6.3.4.11), encoded by HJPPFMEN_02046.
- Biotinyl-5-AMP + Apo-[carboxylase] <-> AMP + H+ + Holo-[carboxylase] in the cytosol. Biotinyl-5'-AMP:apo-[carboxylase] ligase (AMP-forming) (EC 6.3.4.10, 6.3.4.11, 6.3.4.15), encoded by HJPPFMEN_02046.

superpathway of methylglyoxal degradation
- D-Lactate + Ubiquinone-8 -> Pyruvate + Ubiquinol-8 in the cytosol. D-lactate dehydrogenase (EC 1.1.-.-, 1.1.2.4, 1.1.5.-), encoded by HJPPFMEN_01972.

aerobic respiration I (cytochrome c)
- Succinate + Ubiquinone-8 <-> Fumarate + Ubiquinol-8 in the cytosol. fumarate reductase complex (i.e. FRD, involved in anaerobic respiration, repressed in aerobic respiration) (EC 1.3.5.1, 1.3.99.1), encoded by HJPPFMEN_03011 or HJPPFMEN_03010.

enterobacterial common antigen biosynthesis
- 2-Oxoglutarate + dTDP-4-amino-4,6-dideoxy-D-galactose <-> L-Glutamate + dTDP-4-oxo-6-deoxy-D-glucose in the cytosol. dTDP-4-amino-4,6-dideoxy-D-galactose:2-oxoglutarate aminotransferase (EC 2.6.1.-, 2.6.1.33, 2.6.1.59), encoded by HJPPFMEN_02433.

S-methyl-5'-thioadenosine degradation III
- H2O + H+ + 5-Methylthioadenosine -> NH3 + 5'-Deoxy-5'-methylthioinosine in the cytosol. S-methyl-5'-thioadenosine amidohydrolase (EC 3.5.4.31), encoded by HJPPFMEN_02659 or HJPPFMEN_02659.